One subsystem of KBase model GCF_000015405.1, a genome-scale metabolic model of Mycobacterium sp. KMS: 3 reactions and 1 gene.
The model file names no subsystems; reactions are grouped by the subsystem or pathway that their identifiers have in BiGG, VMH, KEGG or MetaCyc, so a group may be only a fragment of its pathway.

1. Geranylgeranyl-diphosphate:geranylgeranyl-diphosphate geranylgeranyltransferase, EC 2.5.1.32, 2.5.1.99
   2 Geranylgeranyl diphosphate -> PPi + H+ + Prephytoene diphosphate  (cytosol)
   Genes: MKMS_RS25795

2. prephytoene diphosphate:geranylgeranyl-diphosphate geranylgeranyltransferase, EC 2.5.1.32
   Prephytoene diphosphate -> PPi + H+ + 15-cis-Phytoene  (cytosol)
   Genes: MKMS_RS25795

3. prephytoene diphosphate:geranylgeranyl-diphosphate geranylgeranyltransferase, EC 2.5.1.32
   Prephytoene diphosphate -> PPi + H+ + Phytoene  (cytosol)
   Genes: MKMS_RS25795

Subsystem: Carotenoid biosynthesis